Beta-alanine metabolism in Salmonella enterica subsp enterica serovar Montevideo str 556152
Subsystem of AGORA2 Salmonella enterica subsp enterica serovar Montevideo str 556152, a genome-scale metabolic model of Salmonella enterica subsp enterica serovar Montevideo str 556152, version 2.01. It holds 8 reactions and 15 genes.

1. 1, 3-Diaminopropane:Oxygen Oxidoreductase (Deaminating)
   trimethylenediaminium + H2O + O2 -> beta-Aminopropion aldehyde + Hydrogen peroxide + Ammonium  (cytosol)
   Genes: WP_001094307.1

2. Beta-Aminopropion Aldehyde:NAD+ Oxidoreductase
   beta-Aminopropion aldehyde + H2O + NAD+ -> beta-alanine + 2 H+ + NADH  (cytosol)
   Genes: WP_000183988.1 or SEEM6152_RS32140 or WP_001097675.1 or WP_000153505.1

3. beta-Alanyl-N(pai)-methyl-L-histidine hydrolase
   Anserine + H2O <-> 3-Methylhistidine + beta-alanine  (cytosol)
   Genes: WP_000444529.1

4. N-(D-1-carboxyethyl)-beta-alanine:NAD+ oxidoreductase(beta-alanine-forming)
   beta-Alanopine + H2O + NAD+ <-> beta-alanine + H+ + NADH + Pyruvate  (cytosol)
   Genes: WP_000624379.1 or SEEM6152_RS34180

5. Aminobutyraldehyde Dehydrogenase, EC 1.2.1.-, 1.2.1.19, 1.2.1.3
   4-Aminobutanal + H2O + NAD+ -> 4-Aminobutanoate + 2 H+ + NADH  (cytosol)
   Genes: (WP_001097675.1 or WP_000153505.1 or SEEM6152_RS32140 or WP_000183988.1) or SEEM6152_RS45520 or (WP_000799940.1 or SEEM6152_RS34725 or WP_001289142.1)

6. 4-Aminobutyraldehyde:nad[c]+ oxidoreductase, EC 1.2.1.3
   4-Aminobutanal + H2O + NADP+ <-> 4-Aminobutanoate + 2 H+ + NADPH  (cytosol)
   Genes: WP_000183988.1 or SEEM6152_RS32140 or WP_001097675.1 or WP_000153505.1

7. Aspartate 1-Decarboxylase, EC 4.1.1.11, 4.1.1.15
   L-aspartate + H+ -> beta-alanine + CO2  (cytosol)
   Genes: 871586.3.2007.peg

8. beta-Alanyl-CoA cmmonia-lyase
   beta-Alanyl-CoA <-> H+ + Ammonium + acryloyl-CoA(4-)  (cytosol)
   Genes: WP_001230036.1 or SEEM6152_RS37425

Genes: WP_001094307.1, WP_001097675.1, WP_000153505.1, SEEM6152_RS32140, WP_000183988.1, SEEM6152_RS45520, WP_000799940.1, SEEM6152_RS34725, WP_001289142.1, 871586.3.2007.peg, WP_001230036.1, SEEM6152_RS37425, WP_000444529.1, WP_000624379.1, SEEM6152_RS34180